AGORA2 Helicobacter pylori Hp H 42: Arginine and proline metabolism
Organism: Helicobacter pylori Hp H 42
24 reactions and 32 genes.
Reactions are grouped by the subsystem they have in other AGORA2 strains.

1. 1-Pyrroline-4-hydroxy-2-carboxylate aminohydrolase (decyclizing), EC 3.5.4.22
   1-Pyrroline-4-hydroxy-2-carboxylate + H2O + H+ <=> 2,5-Dioxopentanoate + Ammonium  (cytoplasm)
   Genes: AYS20_RS07710

2. 5-deoxyadenosine nuclosidase
   5-Deoxyadenosine + H2O => 5-deoxyribose + Adenine  (cytoplasm)

3. N-acetylornithine carbamoyltransferase, EC 2.1.3.9
   N(2)-acetyl-L-ornithine + Carbamoyl phosphate => N-Acetyl-L-citrulline + phosphate  (cytoplasm)
   Genes: AYS20_RS01890 or WP_001239858.1

4. Adenosylmethionine Decarboxylase, EC 4.1.1.50
   S-Adenosyl-L-methionine + H+ => S-Adenosylmethioninamine + CO2  (cytoplasm)

5. amidase, EC 3.5.1.4
   4-Guanidinobutanamide + H2O => 4-Guanidinobutanoate + Ammonium  (cytoplasm)
   Genes: AYS20_RS01595

6. L-Arginine:glycine amidinotransferase
   4-Aminobutanoate + L-arginine <=> 4-Guanidinobutanoate + Ornithine  (cytoplasm)
   Genes: WP_001155099.1 or AYS20_RS07665

7. ornithine transaminase, EC 2.6.1.13
   2-Oxoglutarate + Ornithine => L-Glutamate 5-semialdehyde + L-glutamate  (cytoplasm)

8. amidase, EC 3.5.1.4
   H2O + 2-Phenylacetamide => Ammonium + phenylacetate  (cytoplasm)
   Genes: AYS20_RS01595

9. amidase, EC 3.5.1.4
   Acetamide + H2O => Acetate + Ammonium  (cytoplasm)
   Genes: AYS20_RS01595

10. amidase, EC 3.5.1.4
   Acrylamide + H2O => acrylate + Ammonium  (cytoplasm)
   Genes: AYS20_RS01595

11. arginine decarboxylase, EC 4.1.1.19
   L-arginine + H+ => agmatinium(2+) + CO2  (cytoplasm)
   Genes: WP_001158575.1 or AYS20_RS03960

12. Agmantine deiminase, EC 3.5.3.12
   agmatinium(2+) + H2O => N-Carbamoylputrescine + Ammonium  (cytoplasm)
   Genes: AYS20_RS00385 or WP_000827224.1

13. Creatinine iminohydrolase
   creatinine + H2O + H+ <=> N-Methylhydantoin + Ammonium  (cytoplasm)
   Genes: AYS20_RS04395 or WP_001882183.1 or AYS20_RS04405

14. L-Erythro-4-Hydroxyglutamate:2-Oxoglutarate Aminotransferase, EC 2.6.1.1
   2-Oxoglutarate + erythro-4-hydroxy-L-glutamate(1-) => 4-hydroxy-2-oxoglutarate(2-) + L-glutamate  (cytoplasm)
   Genes: WP_001147085.1 or AYS20_RS03325

15. 2-dehydro-3-deoxy-phosphogluconate aldolase, EC 4.1.2.14
   4-hydroxy-2-oxoglutarate(2-) <=> glyoxylate + Pyruvate  (cytoplasm)
   Genes: (AYS20_RS03605 and AYS20_RS03605) or AYS20_RS03605

16. gamma-glutamyl-gamma aminobutyric acid dehydrogenase, EC 1.2.1.-
   gamma-glutamyl-gamma-butyraldehyde + H2O + NADP+ <=> gamma-glutamyl-gamma aminobutyric acid + 2 H+ + NADPH  (cytoplasm)
   Genes: AYS20_RS06180 or WP_000860969.1

17. Gamma-glutamyl-gamma aminobutyric acid dehydrogenase, NAD, EC 1.2.1.-
   gamma-glutamyl-gamma-butyraldehyde + H2O + NAD+ <=> gamma-glutamyl-gamma aminobutyric acid + 2 H+ + NADH  (cytoplasm)
   Genes: WP_000860969.1 or AYS20_RS06180

18. Glutathionylspermidine synthetase, EC 6.3.1.8
   ATP + Reduced glutathione + Spermidine => ADP + Glutathionylspermidine + H+ + phosphate  (cytoplasm)
   Genes: WP_001197128.1

19. methylthioadenosine nucleosidase, EC 3.2.2.16
   5-Methylthioadenosine + H2O => 5-Methylthio-D-ribose + Adenine  (cytoplasm)

20. L-ProlineNADP+ 5-oxidoreductase, EC 1.5.1.2
   NADP+ + L-proline <=> 1-Pyrroline-5-carboxylate + 2 H+ + NADPH  (cytoplasm)
   Genes: WP_000404500.1 or AYS20_RS06010

21. L-ProlineNAD+ 5-Oxidoreductase, EC 1.5.1.2, 1.5.99.8
   NAD+ + L-proline => 1-Pyrroline-5-carboxylate + 2 H+ + NADH  (cytoplasm)
   Genes: WP_000404500.1 or AYS20_RS06010

22. Proline Dehydrogenase, EC 1.5.-.-, 1.5.99.8
   FAD + L-proline => 1-Pyrroline-5-carboxylate + FADH2 + H+  (cytoplasm)
   Genes: AYS20_RS00415

23. Proline dehydrogenase (trans-4-Hydroxy-L-proline), EC 1.5.99.8
   trans-4-hydroxy-L-proline + FAD <=> L-1-Pyrroline-3-hydroxy-5-carboxylate + FADH2 + H+  (cytoplasm)
   Genes: AYS20_RS00415

24. urease, EC 3.5.1.5
   H2O + 2 H+ + Urea => CO2 + 2 Ammonium  (cytoplasm)
   Genes: (AYS20_RS00495 and AYS20_RS00500 and AYS20_RS00500) or ((WP_000583089.1 or AYS20_RS00485) and (WP_000357477.1 or AYS20_RS00480) and AYS20_RS00470 and (AYS20_RS00475 or WP_000238762.1)) or AYS20_RS04160